One subsystem of KBase model GCF_000294775.2, a genome-scale metabolic model of Cytobacillus oceanisediminis 2691: 100 reactions and 26 genes.
The model file names no subsystems; reactions are grouped by the subsystem or pathway that their identifiers have in BiGG, VMH, KEGG or MetaCyc, so a group may be only a fragment of its pathway.

reaction | equation | compartment | EC | gene rule | PMID
Lysophospholipase L1 (2-acylglycerophosphoethanolamine, n-C16:1) (periplasm) | H2O + 1-Acyl-sn-glycero-3-phosphoethanolamine hexadec-9-enoyl <-> H+ + Glycerophosphoethanolamine + hexadecenoate | cytosol | 3.1.1.5 | A361_RS22730 | -
Lysophospholipase L2 (2-acylglycerophosphoethanolamine, n-C12:0) | H2O + 2-Acyl-sn-glycero-3-phosphoethanolamine dodecanoyl <-> H+ + Glycerophosphoethanolamine + ddca | cytosol | 3.1.1.5 | A361_RS22730 | -
Lysophospholipase L1 (2-acylglycerophosphoethanolamine, n-C18:1) (periplasm) | H2O + L-2-Lysophosphatidylethanolamine <-> H+ + Glycerophosphoethanolamine + octadecenoate | cytosol | 3.1.1.5 | A361_RS22730 | -
Lysophospholipase L2 (2-acylglycerophosphoethanolamine, n-C16:0) | H2O + 2-Acyl-sn-glycero-3-phosphoethanolamine (n-C16:0) <-> H+ + Palmitate + Glycerophosphoethanolamine | cytosol | 3.1.1.5 | A361_RS22730 | -
Lysophospholipase L1 (2-acylglycerophosphotidate, n-C16:0) (periplasm) | H2O + 1-hexadecanoyl-sn-glycerol 3-phosphate <-> 2 H+ + Glycerol-3-phosphate + Palmitate | cytosol | 3.1.1.5 | A361_RS22730 | -
Lysophospholipase L2 (2-acylglycerophosphotidate, n-C12:0) | H2O + 2-dodecanoyl-sn-glycerol 3-phosphate <-> 2 H+ + Glycerol-3-phosphate + ddca | cytosol | 3.1.1.5 | A361_RS22730 | -
Lysophospholipase L1 (2-acylglycerophosphotidate, n-C12:0) (periplasm) | H2O + 1-dodecanoyl-sn-glycerol 3-phosphate <-> H+ + Glycerol-3-phosphate + ddca | cytosol | 3.1.1.5 | A361_RS22730 | -
Lysophospholipase L2 (2-acylglycerophosphotidate, n-C18:1) | H2O + 2-octadec-11-enoyl-sn-glycerol 3-phosphate <-> 2 H+ + Glycerol-3-phosphate + octadecenoate | cytosol | 3.1.1.5 | A361_RS22730 | -
Lysophospholipase L1 (2-acylglycerophosphotidate, n-C18:1) (periplasm) | H2O + 1-octadec-11-enoyl-sn-glycerol 3-phosphate <-> 2 H+ + Glycerol-3-phosphate + octadecenoate | cytosol | 3.1.1.5 | A361_RS22730 | -
sn-Glycerol-3-phosphate:NADP+ 2-oxidoreductase | NADP + Glycerol-3-phosphate <-> NADPH + H+ + Glycerone-phosphate | cytosol | 1.1.1.94 | A361_RS19510 | -
sn-Glycerol-3-phosphate:NAD+ 2-oxidoreductase | NAD + Glycerol-3-phosphate <-> NADH + H+ + Glycerone-phosphate | cytosol | 1.1.1.8, 1.1.1.94 | A361_RS19510 | -
sn-Glycerol-3-phosphate:(acceptor) 2-oxidoreductase | FAD + H+ + Glycerol-3-phosphate <-> Glycerone-phosphate + FADH2 | cytosol | 1.1.5.3, 1.1.99.5 | A361_RS18380 | -
glycerol-3-phosphate acyltransferase (C18:0) | H+ + Glycerol-3-phosphate + Octadecanoyl-ACP -> ACP + 1-octadecanoyl-sn-glycerol 3-phosphate | cytosol | 2.3.1.15 | A361_RS12310 and A361_RS09495 and A361_RS02040 and A361_RS14435 and A361_RS04200 | -
Lysophospholipase L1 (2-acylglycerophosphotidate, n-C18:0) (periplasm) | H2O + 1-octadecanoyl-sn-glycerol 3-phosphate <-> H+ + Glycerol-3-phosphate + ocdca | cytosol | 3.1.1.5 | A361_RS22730 | -
Phosphatidylglycerol synthase (n-C16:0) | Glycerol-3-phosphate + CDP-1,2-dihexadecanoylglycerol <-> CMP + Phosphatidylglycerophosphate dihexadecanoyl | cytosol | 2.7.8.5 | A361_RS10080 | -
Phosphatidylglycerol synthase (n-C18:1) | Glycerol-3-phosphate + CDP-1,2-dioctadec-11-enoylglycerol <-> CMP + Phosphatidylglycerophosphate dioctadec-11-enoyl | cytosol | 2.7.8.5 | A361_RS10080 | -
Lysophospholipase L2 (2-acylglycerophosphotidate, n-C18:0) | H2O + 2-octadecanoyl-sn-glycerol 3-phosphate <-> 2 H+ + Glycerol-3-phosphate + ocdca | cytosol | 3.1.1.5 | A361_RS22730 | -
Lysophospholipase L2 (2-acylglycerophosphotidate, n-C16:1) | H2O + 2-hexadec-9-enoyl-sn-glycerol 3-phosphate <-> 2 H+ + Glycerol-3-phosphate + hexadecenoate | cytosol | 3.1.1.5 | A361_RS22730 | -
glycerol-3-phosphate acyltransferase (C12:0) | Glycerol-3-phosphate + Dodecanoyl-ACP -> ACP + 1-dodecanoyl-sn-glycerol 3-phosphate | cytosol | 2.3.1.15 | A361_RS12310 and A361_RS09495 and A361_RS02040 and A361_RS14435 and A361_RS04200 | -
1-tetradecanoyl-sn-glycerol 3-phosphate O-acyltransferase (n-C12:0) | H+ + Dodecanoyl-ACP + 1-dodecanoyl-sn-glycerol 3-phosphate -> ACP + 1,2-didodecanoyl-sn-glycerol 3-phosphate | cytosol | 2.3.1.51 | A361_RS18815 and A361_RS19550 | -
CDP-diacylglycerol synthetase (n-C12:0) | CTP + 1,2-didodecanoyl-sn-glycerol 3-phosphate <-> PPi + H+ + CDP-1,2-didodecanoylglycerol | cytosol | 2.7.7.41 | A361_RS09880 | -
Phosphatidylserine syntase (n-C12:0) | L-Serine + CDP-1,2-didodecanoylglycerol -> CMP + 2 H+ + phosphatidylserine didodecanoyl | cytosol | 2.7.8.8 | A361_RS21305 and A361_RS17790 | -
Phosphatidylserine decarboxylase (n-C12:0) | 2 H+ + phosphatidylserine didodecanoyl <-> CO2 + phosphatidylethanolamine didodecanoyl | cytosol | 4.1.1.65 | A361_RS21300 | -
Phosphatidylglycerol synthase (n-C12:0) | Glycerol-3-phosphate + CDP-1,2-didodecanoylglycerol <-> CMP + Phosphatidylglycerophosphate didodecanoyl | cytosol | 2.7.8.5 | A361_RS10080 | -
diacylglycerol kinase (n-C12:0) | ATP + 1,2-Diacyl-sn-glycerol didodecanoyl <-> ADP + 1,2-didodecanoyl-sn-glycerol 3-phosphate | cytosol | 2.7.1.107 | A361_RS21095 | -
Phosphatidylglycerol synthase (n-C18:0) | Glycerol-3-phosphate + CDP-1,2-dioctadecanoylglycerol <-> CMP + Phosphatidylglycerophosphate dioctadecanoyl | cytosol | 2.7.8.5 | A361_RS10080 | -
phosphatidylglycerol phosphate phosphatase (n-C18:0) | H2O + Phosphatidylglycerophosphate dioctadecanoyl -> Phosphate + H+ + Phosphatidylglycerol dioctadecanoyl | cytosol | 3.1.3.27 | - | -
Lysophospholipase L2 (2-acylglycerophosphotidate, n-C16:0) | H2O + 2-hexadecanoyl-sn-glycerol 3-phosphate <-> 2 H+ + Glycerol-3-phosphate + Palmitate | cytosol | 3.1.1.5 | A361_RS22730 | -
glycerol-3-phosphate acyltransferase (C14:0) | Glycerol-3-phosphate + Myristoyl-ACP -> ACP + 1-tetradecanoyl-sn-glycerol 3-phosphate | cytosol | 2.3.1.15 | A361_RS12310 and A361_RS09495 and A361_RS02040 and A361_RS14435 and A361_RS04200 | -
1-tetradecanoyl-sn-glycerol 3-phosphate O-acyltransferase (n-C14:0) | H+ + Myristoyl-ACP + 1-tetradecanoyl-sn-glycerol 3-phosphate -> ACP + 1,2-ditetradecanoyl-sn-glycerol 3-phosphate | cytosol | 2.3.1.51 | A361_RS18815 and A361_RS19550 | -
CDP-diacylglycerol synthetase (n-C14:0) | CTP + 1,2-ditetradecanoyl-sn-glycerol 3-phosphate <-> PPi + H+ + CDP-1,2-ditetradecanoylglycerol | cytosol | 2.7.7.41 | A361_RS09880 | -
Phosphatidylserine syntase (n-C14:0) | L-Serine + CDP-1,2-ditetradecanoylglycerol -> CMP + 2 H+ + phosphatidylserine ditetradecanoyl | cytosol | 2.7.8.8 | A361_RS21305 and A361_RS17790 | -
Phosphatidylserine decarboxylase (n-C14:0) | 2 H+ + phosphatidylserine ditetradecanoyl <-> CO2 + phosphatidylethanolamine ditetradecanoyl | cytosol | 4.1.1.65 | A361_RS21300 | -
Phosphatidylglycerol synthase (n-C14:0) | Glycerol-3-phosphate + CDP-1,2-ditetradecanoylglycerol <-> CMP + Phosphatidylglycerophosphate ditetradecanoyl | cytosol | 2.7.8.5 | A361_RS10080 | -
diacylglycerol kinase (n-C14:0) | ATP + 1,2-Diacyl-sn-glycerol ditetradecanoyl <-> ADP + 1,2-ditetradecanoyl-sn-glycerol 3-phosphate | cytosol | 2.7.1.107 | A361_RS21095 | -
Lysophospholipase L1 (2-acylglycerophosphotidate, n-C14:0) (periplasm) | H2O + 1-tetradecanoyl-sn-glycerol 3-phosphate <-> H+ + Glycerol-3-phosphate + Myristic acid | cytosol | 3.1.1.5 | A361_RS22730 | -
glycerol-3-phosphate acyltransferase (C18:1) | 2 H+ + Glycerol-3-phosphate + Octadecenoyl-ACP -> ACP + 1-octadec-11-enoyl-sn-glycerol 3-phosphate | cytosol | 2.3.1.15 | A361_RS12310 and A361_RS09495 and A361_RS02040 and A361_RS14435 and A361_RS04200 | -
1-octadec-7-enoyl-sn-glycerol 3-phosphate O-acyltransferase (n-C18:1) | H+ + Octadecenoyl-ACP + 1-octadec-11-enoyl-sn-glycerol 3-phosphate -> ACP + 1,2-dioctadec-11-enoyl-sn-glycerol 3-phosphate | cytosol | 2.3.1.51 | A361_RS18815 and A361_RS19550 | -
diacylglycerol kinase (n-C18:1) | ATP + 1,2-Diacyl-sn-glycerol dioctadec-11-enoyl <-> ADP + 1,2-dioctadec-11-enoyl-sn-glycerol 3-phosphate | cytosol | 2.7.1.107 | A361_RS21095 | -
CDP-diacylglycerol synthetase (n-C18:1) | CTP + 1,2-dioctadec-11-enoyl-sn-glycerol 3-phosphate <-> PPi + H+ + CDP-1,2-dioctadec-11-enoylglycerol | cytosol | 2.7.7.41 | A361_RS09880 | -
Phosphatidylserine syntase (n-C18:1) | L-Serine + CDP-1,2-dioctadec-11-enoylglycerol -> CMP + 2 H+ + phosphatidylserine dioctadec-11-enoyl | cytosol | 2.7.8.8 | A361_RS17790 and A361_RS21305 | -
Phosphatidylserine decarboxylase (n-C18:1) | 2 H+ + phosphatidylserine dioctadec-11-enoyl <-> CO2 + phosphatidylethanolamine dioctadec-11-enoyl | cytosol | 4.1.1.65 | A361_RS21300 | -
Phosphatidylglycerol synthase (n-C14:1) | Glycerol-3-phosphate + CDP-1,2-ditetradec-7-enoylglycerol <-> CMP + Phosphatidylglycerophosphate ditetradec-7-enoyl | cytosol | 2.7.8.5 | A361_RS10080 | -
Lysophospholipase L2 (2-acylglycerophosphotidate, n-C14:0) | H2O + 2-tetradecanoyl-sn-glycerol 3-phosphate <-> 2 H+ + Glycerol-3-phosphate + Myristic acid | cytosol | 3.1.1.5 | A361_RS22730 | -
glycerol-3-phosphate acyltransferase (C14:1) | 2 H+ + Glycerol-3-phosphate + Tetradecenoyl-ACP -> ACP + 1-tetradec-7-enoyl-sn-glycerol 3-phosphate | cytosol | 2.3.1.15 | A361_RS12310 and A361_RS09495 and A361_RS02040 and A361_RS14435 and A361_RS04200 | -
Lysophospholipase L1 (2-acylglycerophosphotidate, n-C14:1) (periplasm) | H2O + 1-tetradec-7-enoyl-sn-glycerol 3-phosphate -> 2 H+ + Glycerol-3-phosphate + tetradecenoate | cytosol | 3.1.1.5 | A361_RS22730 | -
glycerol-3-phosphate acyltransferase (C16:1) | 2 H+ + Glycerol-3-phosphate + Hexadecenoyl-ACP -> ACP + 1-hexadec-9-enoyl-sn-glycerol 3-phosphate | cytosol | 2.3.1.15 | A361_RS12310 and A361_RS09495 and A361_RS02040 and A361_RS14435 and A361_RS04200 | -
1-hexadec-7-enoyl-sn-glycerol 3-phosphate O-acyltransferase (n-C16:1) | H+ + Hexadecenoyl-ACP + 1-hexadec-9-enoyl-sn-glycerol 3-phosphate -> ACP + 1,2-dihexadec-9-enoyl-sn-glycerol 3-phosphate | cytosol | 2.3.1.51 | A361_RS18815 and A361_RS19550 | -
CDP-diacylglycerol synthetase (n-C16:1) | CTP + 1,2-dihexadec-9-enoyl-sn-glycerol 3-phosphate <-> PPi + H+ + CDP-1,2-dihexadec-9-enoylglycerol | cytosol | 2.7.7.41 | A361_RS09880 | -
Phosphatidylserine syntase (n-C16:1) | L-Serine + CDP-1,2-dihexadec-9-enoylglycerol -> CMP + 2 H+ + phosphatidylserine dihexadec-9-enoyl | cytosol | 2.7.8.8 | A361_RS17790 and A361_RS21305 | -
Phosphatidylserine decarboxylase (n-C16:1) | 2 H+ + phosphatidylserine dihexadec-9-enoyl <-> CO2 + phosphatidylethanolamine dihexadec-9enoyl | cytosol | 4.1.1.65 | A361_RS21300 | -
Phosphatidylglycerol synthase (n-C16:1) | Glycerol-3-phosphate + CDP-1,2-dihexadec-9-enoylglycerol <-> CMP + Phosphatidylglycerophosphate dihexadec-9-enoyl | cytosol | 2.7.8.5 | A361_RS10080 | -
diacylglycerol kinase (n-C16:1) | ATP + 1,2-Diacyl-sn-glycerol dihexadec-9-enoyl <-> ADP + 1,2-dihexadec-9-enoyl-sn-glycerol 3-phosphate | cytosol | 2.7.1.107 | A361_RS21095 | -
Lysophospholipase L1 (2-acylglycerophosphotidate, n-C16:1) (periplasm) | H2O + 1-hexadec-9-enoyl-sn-glycerol 3-phosphate <-> 2 H+ + Glycerol-3-phosphate + hexadecenoate | cytosol | 3.1.1.5 | A361_RS22730 | -
glycerol-3-phosphate acyltransferase (C16:0) | 2 H+ + Glycerol-3-phosphate + Palmitoyl-ACP -> ACP + 1-hexadecanoyl-sn-glycerol 3-phosphate | cytosol | 2.3.1.15 | A361_RS12310 and A361_RS09495 and A361_RS02040 and A361_RS14435 and A361_RS04200 | -
1-hexadecanoyl-sn-glycerol 3-phosphate O-acyltransferase (n-C16:0) | H+ + Palmitoyl-ACP + 1-hexadecanoyl-sn-glycerol 3-phosphate -> ACP + 1,2-dihexadecanoyl-sn-glycerol 3-phosphate | cytosol | 2.3.1.51 | A361_RS18815 and A361_RS19550 | -
diacylglycerol kinase (n-C16:0) | ATP + 1,2-Diacyl-sn-glycerol dihexadecanoyl <-> ADP + 1,2-dihexadecanoyl-sn-glycerol 3-phosphate | cytosol | 2.7.1.107 | A361_RS21095 | -
CDP-diacylglycerol synthetase (n-C16:0) | CTP + 1,2-dihexadecanoyl-sn-glycerol 3-phosphate <-> PPi + H+ + CDP-1,2-dihexadecanoylglycerol | cytosol | 2.7.7.41 | A361_RS09880 | -
Phosphatidylserine syntase (n-C16:0) | L-Serine + CDP-1,2-dihexadecanoylglycerol -> CMP + 2 H+ + phosphatidylserine dihexadecanoyl | cytosol | 2.7.8.8 | A361_RS21305 and A361_RS17790 | -
Phosphatidylserine decarboxylase (n-C16:0) | 2 H+ + phosphatidylserine dihexadecanoyl <-> CO2 + phosphatidylethanolamine dihexadecanoyl | cytosol | 4.1.1.65 | A361_RS21300 | -
CTP:sn-glycerol-3-phosphate cytidylyltransferase | CTP + Glycerol-3-phosphate -> PPi + CDPglycerol | cytosol | 2.7.7.39 | - | -
Lysophospholipase L1 (2-acylglycerophosphoglycerol, n-C16:1) (periplasm) | H2O + 1-Acyl-sn-glycero-3-phosphoglycerol hexadec-9-enoyl <-> H+ + Glycerophosphoglycerol + hexadecenoate | cytosol | 3.1.1.5 | A361_RS22730 | -
Glycerophosphodiester phosphodiesterase (Glycerophosphoglycerol) | H2O + Glycerophosphoglycerol -> H+ + Glycerol-3-phosphate + Glycerol | cytosol | 3.1.4.46 | (A361_RS08120 and A361_RS06025 and A361_RS18635 and A361_RS03260 and A361_RS02145) or A361_RS14165 | -
Lysophospholipase L2 (2-acylglycerophosphoglycerol, n-C12:0) | H2O + 2-Acyl-sn-glycero-3-phosphoglycerol dodecanoyl <-> H+ + ddca + Glycerophosphoglycerol | cytosol | 3.1.1.5 | A361_RS22730 | -
Lysophospholipase L1 (2-acylglycerophosphoethanolamine, n-C12:0) (periplasm) | H2O + 1-Acyl-sn-glycero-3-phosphoethanolamine dodecanoyl <-> H+ + Glycerophosphoethanolamine + ddca | cytosol | 3.1.1.5 | A361_RS22730 | -
Lysophospholipase L2 (2-acylglycerophosphoethanolamine, n-C18:1) | H2O + 2-Acyl-sn-glycero-3-phosphoethanolamine octadec-11-enoyl <-> H+ + Glycerophosphoethanolamine + octadecenoate | cytosol | 3.1.1.5 | A361_RS22730 | -
Lysophospholipase L2 (2-acylglycerophosphoethanolamine, n-C14:0) | H2O + 2-Acyl-sn-glycero-3-phosphoethanolamine tetradecanoyl <-> H+ + Glycerophosphoethanolamine + Myristic acid | cytosol | 3.1.1.5 | A361_RS22730 | -
Lysophospholipase L2 (2-acylglycerophosphoethanolamine, n-C18:0) | H2O + 2-Acyl-sn-glycero-3-phosphoethanolamine (n-C18:0) <-> H+ + Glycerophosphoethanolamine + ocdca | cytosol | 3.1.1.5 | A361_RS22730 | -
Lysophospholipase L1 (2-acylglycerophosphoethanolamine, n-C14:0) (periplasm) | H2O + 1-Acyl-sn-glycero-3-phosphoethanolamine tetradecanoyl <-> H+ + Glycerophosphoethanolamine + Myristic acid | cytosol | 3.1.1.5 | A361_RS22730 | -
sn-Glycero-3-phosphoethanolamine glycerophosphohydrolase | H2O + Glycerophosphoethanolamine -> H+ + Glycerol-3-phosphate + Aminoethanol | cytosol | 3.1.4.2, 3.1.4.46 | (A361_RS06025 and A361_RS08120 and A361_RS18635 and A361_RS03260 and A361_RS02145) or A361_RS14165 | -
ethanolamine ammonia-lyase (acetaldehyde-forming) | Aminoethanol -> NH3 + Acetaldehyde | cytosol | 4.3.1.7 | (A361_RS13815 and A361_RS13855) or (A361_RS13850 and A361_RS13810) | -
Lysophospholipase L1 (2-acylglycerophosphoethanolamine, n-C16:0) (periplasm) | H2O + 1-Acyl-sn-glycero-3-phosphoethanolamine hexadecanoyl <-> H+ + Palmitate + Glycerophosphoethanolamine | cytosol | 3.1.1.5 | A361_RS22730 | -
Lysophospholipase L1 (2-acylglycerophosphoglycerol, n-C16:0) (periplasm) | H2O + 1-Acyl-sn-glycero-3-phosphoglycerol hexadecanoyl <-> H+ + Palmitate + Glycerophosphoglycerol | cytosol | 3.1.1.5 | A361_RS22730 | -
Lysophospholipase L2 (2-acylglycerophosphoglycerol, n-C16:0) | H2O + 2-Acyl-sn-glycero-3-phosphoglycerol hexadecanoyl <-> H+ + Palmitate + Glycerophosphoglycerol | cytosol | 3.1.1.5 | A361_RS22730 | -
Lysophospholipase L1 (2-acylglycerophosphoglycerol, n-C18:0) (periplasm) | H2O + 1-Acyl-sn-glycero-3-phosphoglycerol octadecanoyl <-> H+ + ocdca + Glycerophosphoglycerol | cytosol | 3.1.1.5 | A361_RS22730 | -
Lysophospholipase L2 (2-acylglycerophosphoglycerol, n-C18:0) | H2O + 2-Acyl-sn-glycero-3-phosphoglycerol octadecanoyl <-> H+ + ocdca + Glycerophosphoglycerol | cytosol | 3.1.1.5 | A361_RS22730 | -
Lysophospholipase L1 (2-acylglycerophosphoglycerol, n-C14:1) (periplasm) | H2O + 1-Acyl-sn-glycero-3-phosphoglycerol tetradec-7-enoyl <-> H+ + Glycerophosphoglycerol + tetradecenoate | cytosol | 3.1.1.5 | A361_RS22730 | -
Lysophospholipase L2 (2-acylglycerophosphoglycerol, n-C14:0) | H2O + 2-Acyl-sn-glycero-3-phosphoglycerol tetradecanoyl <-> H+ + Glycerophosphoglycerol + Myristic acid | cytosol | 3.1.1.5 | A361_RS22730 | -
Lysophospholipase L2 (2-acylglycerophosphoglycerol, n-C18:1) | H2O + 2-Acyl-sn-glycero-3-phosphoglycerol octadec-11-enoyl <-> H+ + Glycerophosphoglycerol + octadecenoate | cytosol | 3.1.1.5 | A361_RS22730 | -
Lysophospholipase L1 (2-acylglycerophosphoglycerol, n-C12:0) (periplasm) | H2O + 1-Acyl-sn-glycero-3-phosphoglycerol dodecanoyl <-> H+ + ddca + Glycerophosphoglycerol | cytosol | 3.1.1.5 | A361_RS22730 | -
Lysophospholipase L1 (2-acylglycerophosphoglycerol, n-C14:0) (periplasm) | H2O + 1-Acyl-sn-glycero-3-phosphoglycerol tetradecanoyl <-> H+ + Glycerophosphoglycerol + Myristic acid | cytosol | 3.1.1.5 | A361_RS22730 | -
Lysophospholipase L1 (2-acylglycerophosphoglycerol, n-C18:1) (periplasm) | H2O + 1-Acyl-sn-glycero-3-phosphoglycerol octadec-11-enoyl <-> H+ + Glycerophosphoglycerol + octadecenoate | cytosol | 3.1.1.5 | A361_RS22730 | -
Lysophospholipase L2 (2-acylglycerophosphoglycerol, n-C16:1) | H2O + 2-Acyl-sn-glycero-3-phosphoglycerol hexadec-9-enoyl <-> H+ + Glycerophosphoglycerol + hexadecenoate | cytosol | 3.1.1.5 | A361_RS22730 | -
Lysophospholipase L2 (2-acylglycerophosphoethanolamine, n-C16:1) | H2O + 2-Acyl-sn-glycero-3-phosphoethanolamine hexadec-9-enoyl <-> H+ + Glycerophosphoethanolamine + hexadecenoate | cytosol | 3.1.1.5 | A361_RS22730 | -
Lysophospholipase L1 (2-acylglycerophosphoethanolamine, n-C14:1) (periplasm) | H2O + 1-Acyl-sn-glycero-3-phosphoethanolamine tetradec-7-enoyl <-> H+ + Glycerophosphoethanolamine + tetradecenoate | cytosol | 3.1.1.5 | A361_RS22730 | -
1-tetradec-7-enoyl-sn-glycerol 3-phosphate O-acyltransferase (n-C14:1) | H+ + Tetradecenoyl-ACP + 1-tetradec-7-enoyl-sn-glycerol 3-phosphate -> ACP + 1,2-ditetradec-7-enoyl-sn-glycerol 3-phosphate | cytosol | 2.3.1.51 | A361_RS18815 and A361_RS19550 | -
diacylglycerol kinase (n-C14:1) | ATP + 1,2-Diacyl-sn-glycerol ditetradec-7-enoyl <-> ADP + 1,2-ditetradec-7-enoyl-sn-glycerol 3-phosphate | cytosol | 2.7.1.107 | A361_RS21095 | -
CDP-diacylglycerol synthetase (n-C14:1) | CTP + 1,2-ditetradec-7-enoyl-sn-glycerol 3-phosphate <-> PPi + H+ + CDP-1,2-ditetradec-7-enoylglycerol | cytosol | 2.7.7.41 | A361_RS09880 | -
Phosphatidylserine syntase (n-C14:1) | L-Serine + CDP-1,2-ditetradec-7-enoylglycerol -> CMP + 2 H+ + phosphatidylserine ditetradec-7-enoyl | cytosol | 2.7.8.8 | A361_RS17790 and A361_RS21305 | -
Phosphatidylserine decarboxylase (n-C14:1) | 2 H+ + phosphatidylserine ditetradec-7-enoyl <-> CO2 + phosphatidylethanolamine ditetradec-7-enoyl | cytosol | 4.1.1.65 | A361_RS21300 | -
1-octadecanoyl-sn-glycerol 3-phosphate O-acyltransferase (n-C18:0) | 2 H+ + Octadecanoyl-ACP + 1-octadecanoyl-sn-glycerol 3-phosphate -> ACP + 1,2-dioctadecanoyl-sn-glycerol 3-phosphate | cytosol | 2.3.1.51 | A361_RS18815 and A361_RS19550 | -
CDP-diacylglycerol synthetase (n-C18:0) | CTP + 1,2-dioctadecanoyl-sn-glycerol 3-phosphate <-> PPi + H+ + CDP-1,2-dioctadecanoylglycerol | cytosol | 2.7.7.41 | A361_RS09880 | -
Phosphatidylserine syntase (n-C18:0) | L-Serine + CDP-1,2-dioctadecanoylglycerol -> CMP + 2 H+ + phosphatidylserine dioctadecanoyl | cytosol | 2.7.8.8 | A361_RS21305 and A361_RS17790 | -
Phosphatidylserine decarboxylase (n-C18:0) | 2 H+ + phosphatidylserine dioctadecanoyl <-> CO2 + phosphatidylethanolamine dioctadecanoyl | cytosol | 4.1.1.65 | A361_RS21300 | -
diacylglycerol kinase (n-C18:0) | ATP + 1,2-Diacyl-sn-glycerol dioctadecanoyl <-> ADP + 1,2-dioctadecanoyl-sn-glycerol 3-phosphate | cytosol | 2.7.1.107 | A361_RS21095 | -
sn-Glycero-3-phosphocholine glycerophosphohydrolase | H2O + Glycerophosphocholine -> H+ + Glycerol-3-phosphate + Choline | cytosol | 3.1.4.2, 3.1.4.46 | (A361_RS08120 and A361_RS06025 and A361_RS18635 and A361_RS03260 and A361_RS02145) or A361_RS14165 | -
Lysophospholipase L2 (2-acylglycerophosphoglycerol, n-C14:1) | H2O + 2-Acyl-sn-glycero-3-phosphoglycerol tetradec-7-enoyl -> H+ + Glycerophosphoglycerol + tetradecenoate | cytosol | 3.1.1.5 | A361_RS22730 | -
Lysophospholipase L2 (2-acylglycerophosphoethanolamine, n-C14:1) | H2O + 2-Acyl-sn-glycero-3-phosphoethanolamine tetradec-7-enoyl -> H+ + Glycerophosphoethanolamine + tetradecenoate | cytosol | 3.1.1.5 | A361_RS22730 | -
Lysophospholipase L1 (2-acylglycerophosphoethanolamine, n-C18:0) (periplasm) | H2O + H+ + L-2-Lysophosphatidylethanolamine -> Glycerophosphoethanolamine + ocdca | cytosol | 3.1.1.5 | A361_RS22730 | -
Lysophospholipase L2 (2-acylglycerophosphotidate, n-C14:1) | H2O + 2-tetradec-7-enoyl-sn-glycerol 3-phosphate -> 2 H+ + Glycerol-3-phosphate + tetradecenoate | cytosol | 3.1.1.5 | A361_RS22730 | -

Subsystem: Glycerophospholipid metabolism